A KEGG organism pathway
Organism: Brucella canis RM6/66 (Prokaryotes > Bacteria > Alphaproteobacteria > Brucella) (part 2 of 2)
Derived from the reference map by orthology, which does not show that the pathway is active here.

Reaction sequence 13:
5) New starting compound: D-Ribulose 5-phosphate => L-3,4-Dihydroxybutan-2-one 4-phosphate. D-Ribulose 5-phosphate <=> L-3,4-Dihydroxybutan-2-one 4-phosphate + Formate (R07281, EC 4.1.99.12). Catalysed by 3,4-dihydroxy 2-butanone 4-phosphate synthase / GTP cyclohydrolase II: ribB.
6) 5-Amino-6-(1-D-ribitylamino)uracil + L-3,4-Dihydroxybutan-2-one 4-phosphate => 6,7-Dimethyl-8-(D-ribityl)lumazine. 5-Amino-6-(1-D-ribitylamino)uracil + L-3,4-Dihydroxybutan-2-one 4-phosphate <=> 6,7-Dimethyl-8-(D-ribityl)lumazine + 2 H2O + Orthophosphate (R04457, EC 2.5.1.78). Catalysed by 6,7-dimethyl-8-ribityllumazine synthase: ribH2 (DK60_2396), ribH (DK60_833).
7) 6,7-Dimethyl-8-(D-ribityl)lumazine => Riboflavin. 2 6,7-Dimethyl-8-(D-ribityl)lumazine <=> Riboflavin + 5-Amino-6-(1-D-ribitylamino)uracil (R00066, EC 2.5.1.9). Catalysed by riboflavin synthase: ribE (DK60_832).
8) Riboflavin => FMN. ATP + Riboflavin <=> ADP + FMN (R00549, EC 2.7.1.26). Catalysed by riboflavin kinase / FMN adenylyltransferase: ribF (DK60_3072).
9) FMN => FAD. ATP + FMN <=> Diphosphate + FAD (R00161, EC 2.7.7.2). Catalysed by riboflavin kinase / FMN adenylyltransferase: ribF.

Reaction sequence 14 (genes listed for only part of it):
1) Malonyl-[acyl-carrier protein] => Malonyl-[acp] methyl ester. Reaction R09543. No gene is listed for this step.
2) Malonyl-[acp] methyl ester => 3-Ketoglutaryl-[acp] methyl ester. Malonyl-[acp] methyl ester + Malonyl-[acyl-carrier protein] <=> 3-Ketoglutaryl-[acp] methyl ester + CO2 + Acyl-carrier protein (R10115, EC 2.3.1.179, 2.3.1.41). Catalysed by 3-oxoacyl-[acyl-carrier-protein] synthase I: DK60_99; 3-oxoacyl-[acyl-carrier-protein] synthase II: fabF (DK60_544), DK60_912, DK60_913.
3) 3-Ketoglutaryl-[acp] methyl ester => 3-Hydroxyglutaryl-[acp] methyl ester. 3-Ketoglutaryl-[acp] methyl ester + NADPH + H+ <=> 3-Hydroxyglutaryl-[acp] methyl ester + NADP+ (R10116, EC 1.1.1.100). Catalysed by 3-oxoacyl-[acyl-carrier protein] reductase: DK60_2018, DK60_2122, DK60_2471, DK60_2701, DK60_2921, fabG (DK60_542).
4) 3-Hydroxyglutaryl-[acp] methyl ester => Enoylglutaryl-[acp] methyl ester. 3-Hydroxyglutaryl-[acp] methyl ester <=> Enoylglutaryl-[acp] methyl ester + H2O (R10117, EC 4.2.1.59). Catalysed by 3-hydroxyacyl-[acyl-carrier-protein] dehydratase: fabZ (DK60_1202).
5) Enoylglutaryl-[acp] methyl ester => Glutaryl-[acp] methyl ester. Enoylglutaryl-[acp] methyl ester + NADPH + H+ <=> Glutaryl-[acp] methyl ester + NADP+ (R10118, EC 1.3.1.10). Catalysed by enoyl-[acyl-carrier protein] reductase I: DK60_504, DK60_98.
6) Glutaryl-[acp] methyl ester => 3-Ketopimeloyl-[acp] methyl ester. Glutaryl-[acp] methyl ester + Malonyl-[acyl-carrier protein] <=> 3-Ketopimeloyl-[acp] methyl ester + CO2 + Acyl-carrier protein (R10119, EC 2.3.1.179, 2.3.1.41). Catalysed by 3-oxoacyl-[acyl-carrier-protein] synthase I: DK60_99; 3-oxoacyl-[acyl-carrier-protein] synthase II: fabF, DK60_912, DK60_913.
7) 3-Ketopimeloyl-[acp] methyl ester => 3-Hydroxypimeloyl-[acp] methyl ester. 3-Ketopimeloyl-[acp] methyl ester + NADPH + H+ <=> 3-Hydroxypimeloyl-[acp] methyl ester + NADP+ (R10120, EC 1.1.1.100). Catalysed by 3-oxoacyl-[acyl-carrier protein] reductase: DK60_2018, DK60_2122, DK60_2471, DK60_2701, DK60_2921, fabG.
8) 3-Hydroxypimeloyl-[acp] methyl ester => Enoylpimeloyl-[acp] methyl ester. 3-Hydroxypimeloyl-[acp] methyl ester <=> Enoylpimeloyl-[acp] methyl ester + H2O (R10121, EC 4.2.1.59). Catalysed by 3-hydroxyacyl-[acyl-carrier-protein] dehydratase: fabZ.
9) Enoylpimeloyl-[acp] methyl ester => Pimeloyl-[acyl-carrier protein] methyl ester. Enoylpimeloyl-[acp] methyl ester + NADPH + H+ <=> Pimeloyl-[acyl-carrier protein] methyl ester + NADP+ (R10122, EC 1.3.1.10). Catalysed by enoyl-[acyl-carrier protein] reductase I: DK60_504, DK60_98.
10) Pimeloyl-[acyl-carrier protein] methyl ester => Pimeloyl-[acyl-carrier protein]. Reaction R09725. No gene is listed for this step.

Reaction sequence 15 (genes listed for only part of it):
1) Chorismate <=> 4-Hydroxybenzoate. Reaction R01302. No gene is listed for this step.
2) 4-Hydroxybenzoate + all-trans-Polyprenyl diphosphate => 4-Hydroxy-3-polyprenylbenzoate. all-trans-Polyprenyl diphosphate + 4-Hydroxybenzoate <=> 4-Hydroxy-3-polyprenylbenzoate + Diphosphate (R05000, EC 2.5.1.39). Catalysed by 4-hydroxybenzoate polyprenyltransferase: ubiA (DK60_500).
3) 4-Hydroxy-3-polyprenylbenzoate => 2-Polyprenylphenol. 2-Polyprenylphenol + CO2 <=> 4-Hydroxy-3-polyprenylbenzoate (R04985, EC 4.1.1.98). Catalysed by 4-hydroxy-3-polyprenylbenzoate decarboxylase: ubiD (DK60_3160); flavin prenyltransferase: DK60_3161.
4) 2-Polyprenylphenol => 2-Polyprenyl-6-hydroxyphenol. 2-Polyprenylphenol + Prephenate + Acceptor <=> 2-Polyprenyl-6-hydroxyphenol + Phenylpyruvate + CO2 + Reduced acceptor (R13439, EC 1.97.1.15). Catalysed by 2-(all-trans-polyprenyl)phenol 6-hydroxylase (prephenate) UbiU: DK60_3158; 2-(all-trans-polyprenyl)phenol 6-hydroxylase (prephenate) UbiV: DK60_3157.
5) 2-Polyprenyl-6-hydroxyphenol => 2-Polyprenyl-6-methoxyphenol. 2-Polyprenyl-6-hydroxyphenol + S-Adenosyl-L-methionine <=> 2-Polyprenyl-6-methoxyphenol + S-Adenosyl-L-homocysteine (R08769, EC 2.1.1.222). Catalysed by 2-polyprenyl-6-hydroxyphenyl methylase / 3-demethylubiquinone-9 3-methyltransferase: ubiG (DK60_1862).
6) 2-Polyprenyl-6-methoxyphenol => 2-Methoxy-6-all-trans-polyprenyl-1,4-benzoquinol. 2-Polyprenyl-6-methoxyphenol + Prephenate + Acceptor <=> 2-Methoxy-6-all-trans-polyprenyl-1,4-benzoquinol + Phenylpyruvate + CO2 + Reduced acceptor (R13440, EC 1.97.1.15). Catalysed by 2-(all-trans-polyprenyl)phenol 6-hydroxylase (prephenate) UbiU: DK60_3158; 2-(all-trans-polyprenyl)phenol 6-hydroxylase (prephenate) UbiV: DK60_3157.
7) 2-Methoxy-6-all-trans-polyprenyl-1,4-benzoquinol => 5-Methoxy-2-methyl-3-(all-trans-polyprenyl)benzene-1,4-diol. S-Adenosyl-L-methionine + 2-Methoxy-6-all-trans-polyprenyl-1,4-benzoquinol <=> S-Adenosyl-L-homocysteine + 5-Methoxy-2-methyl-3-(all-trans-polyprenyl)benzene-1,4-diol (R09737, EC 2.1.1.201). Catalysed by demethylmenaquinone methyltransferase / 2-methoxy-6-polyprenyl-1,4-benzoquinol methylase: DK60_2748.
8) 5-Methoxy-2-methyl-3-(all-trans-polyprenyl)benzene-1,4-diol => 3-Demethylubiquinol. 5-Methoxy-2-methyl-3-(all-trans-polyprenyl)benzene-1,4-diol + Prephenate + Acceptor <=> 3-Demethylubiquinol + Phenylpyruvate + CO2 + Reduced acceptor (R13441, EC 1.97.1.15). Catalysed by 2-(all-trans-polyprenyl)phenol 6-hydroxylase (prephenate) UbiU: DK60_3158; 2-(all-trans-polyprenyl)phenol 6-hydroxylase (prephenate) UbiV: DK60_3157.
9) 3-Demethylubiquinol => Ubiquinol. S-Adenosyl-L-methionine + 3-Demethylubiquinol <=> S-Adenosyl-L-homocysteine + Ubiquinol (R12657, EC 2.1.1.64). Catalysed by 2-polyprenyl-6-hydroxyphenyl methylase / 3-demethylubiquinone-9 3-methyltransferase: ubiG.

Reaction sequence 16:
1) L-Glutamine => Carbamoyl phosphate. 2 ATP + L-Glutamine + HCO3- + H2O <=> 2 ADP + Orthophosphate + L-Glutamate + Carbamoyl phosphate (R00575, EC 6.3.5.5). Catalysed by carbamoyl-phosphate synthase large subunit: carB (DK60_1514); carbamoyl-phosphate synthase small subunit: carA (DK60_1510).
2) Carbamoyl phosphate => N-Carbamoyl-L-aspartate. Carbamoyl phosphate + L-Aspartate <=> Orthophosphate + N-Carbamoyl-L-aspartate (R01397, EC 2.1.3.2). Catalysed by aspartate carbamoyltransferase catalytic subunit: pyrB (DK60_2310).
3) N-Carbamoyl-L-aspartate => (S)-Dihydroorotate. (S)-Dihydroorotate + H2O <=> N-Carbamoyl-L-aspartate (R01993, EC 3.5.2.3). Catalysed by dihydroorotase: pyrC (DK60_2311), pyrC (DK60_739).
4) (S)-Dihydroorotate => Orotate. (S)-Dihydroorotate + Quinone <=> Orotate + Hydroquinone (R01868, EC 1.3.5.2). Catalysed by dihydroorotate dehydrogenase: pyrD (DK60_408).
5) Orotate + 5-Phospho-alpha-D-ribose 1-diphosphate => Orotidine 5'-phosphate. Orotidine 5'-phosphate + Diphosphate <=> Orotate + 5-Phospho-alpha-D-ribose 1-diphosphate (R01870, EC 2.4.2.10). Catalysed by orotate phosphoribosyltransferase: pyrE (DK60_724).
6) Orotidine 5'-phosphate => UMP. Orotidine 5'-phosphate <=> UMP + CO2 (R00965, EC 4.1.1.23). Catalysed by orotidine-5'-phosphate decarboxylase: pyrF (DK60_59).

Reaction sequence 17 (genes listed for only part of it):
1) D-Erythrose 4-phosphate <=> 4-Phospho-D-erythronate. Reaction R01825. No gene is listed for this step.
2) 4-Phospho-D-erythronate <=> 2-Oxo-3-hydroxy-4-phosphobutanoate. Reaction R04210. No gene is listed for this step.
3) 2-Oxo-3-hydroxy-4-phosphobutanoate <=> O-Phospho-4-hydroxy-L-threonine. O-Phospho-4-hydroxy-L-threonine + 2-Oxoglutarate <=> 2-Oxo-3-hydroxy-4-phosphobutanoate + L-Glutamate (R05085, EC 2.6.1.52). Catalysed by phosphoserine aminotransferase: DK60_1694.
4) O-Phospho-4-hydroxy-L-threonine => 2-Amino-3-oxo-4-phosphonooxybutyrate. O-Phospho-4-hydroxy-L-threonine + NAD+ <=> 2-Amino-3-oxo-4-phosphonooxybutyrate + NADH + H+ (R05681, EC 1.1.1.262). Catalysed by 4-hydroxythreonine-4-phosphate dehydrogenase: pdxA (DK60_753).
5) 2-Amino-3-oxo-4-phosphonooxybutyrate => 3-Amino-2-oxopropyl phosphate. 2-Amino-3-oxo-4-phosphonooxybutyrate <=> 3-Amino-2-oxopropyl phosphate + CO2 (R07406, EC 1.1.1.262). Catalysed by 4-hydroxythreonine-4-phosphate dehydrogenase: pdxA.
6) 3-Amino-2-oxopropyl phosphate => Pyridoxine phosphate. 3-Amino-2-oxopropyl phosphate + 1-Deoxy-D-xylulose 5-phosphate <=> Pyridoxine phosphate + Orthophosphate + 2 H2O (R05838, EC 2.6.99.2). Catalysed by pyridoxine 5-phosphate synthase: pdxJ (DK60_1418).
7) Pyridoxine phosphate => Pyridoxal phosphate. Pyridoxine phosphate + Oxygen <=> Hydrogen peroxide + Pyridoxal phosphate (R00278, EC 1.4.3.5). Catalysed by pyridoxamine 5'-phosphate oxidase: pdxH (DK60_501).

Reaction sequence 18 (genes listed for only part of it):
1) Tetrahydrofolate => 5,10-Methylenetetrahydrofolate. 5,10-Methylenetetrahydrofolate + Glycine + H2O <=> Tetrahydrofolate + L-Serine (R00945, EC 2.1.2.1). Catalysed by glycine hydroxymethyltransferase: DK60_829.
2) 5,10-Methylenetetrahydrofolate <=> 5,10-Methenyltetrahydrofolate. 5,10-Methylenetetrahydrofolate + NADP+ <=> 5,10-Methenyltetrahydrofolate + NADPH (R01220, EC 1.5.1.5). Catalysed by methylenetetrahydrofolate dehydrogenase (NADP+) / methenyltetrahydrofolate cyclohydrolase: DK60_2475.
3) 5,10-Methenyltetrahydrofolate <=> 10-Formyltetrahydrofolate. 5,10-Methenyltetrahydrofolate + H2O <=> 10-Formyltetrahydrofolate + H+ (R01655, EC 3.5.4.9). Catalysed by methylenetetrahydrofolate dehydrogenase (NADP+) / methenyltetrahydrofolate cyclohydrolase: DK60_2475.
4) 10-Formyltetrahydrofolate => Tetrahydrofolate. Reaction R00943. No gene is listed for this step.

Reaction sequence 19 (genes listed for only part of it):
1) L-Valine <=> 3-Methyl-2-oxobutanoic acid. L-Valine + 2-Oxoglutarate <=> 3-Methyl-2-oxobutanoic acid + L-Glutamate (R01214, EC 2.6.1.42). Catalysed by branched-chain amino acid aminotransferase: DK60_2372.
2) 3-Methyl-2-oxobutanoic acid => 2-Dehydropantoate. 5,10-Methylenetetrahydrofolate + 3-Methyl-2-oxobutanoic acid + H2O <=> Tetrahydrofolate + 2-Dehydropantoate (R01226, EC 2.1.2.11). Catalysed by 3-methyl-2-oxobutanoate hydroxymethyltransferase: panB (DK60_425).
3) 2-Dehydropantoate => (R)-Pantoate. Reaction R02472. No gene is listed for this step.
4) New starting compound: L-Aspartate => beta-Alanine. Reaction R00489. No gene is listed for this step.
5) (R)-Pantoate + beta-Alanine => Pantothenate. ATP + (R)-Pantoate + beta-Alanine <=> AMP + Diphosphate + Pantothenate (R02473, EC 6.3.2.1). Catalysed by pantoate--beta-alanine ligase: panC (DK60_424).

Further reactions:
  1-Deoxy-D-xylulose 5-phosphate + Iminoglycine + Thiocarboxy-[sulfur-carrier protein] => 2-[(2R,5Z)-2-Carboxy-4-methylthiazol-5(2H)-ylidene]ethyl phosphate. 1-Deoxy-D-xylulose 5-phosphate + Iminoglycine + Thiocarboxy-[sulfur-carrier protein] <=> 2-[(2R,5Z)-2-Carboxy-4-methylthiazol-5(2H)-ylidene]ethyl phosphate + Sulfur-carrier protein + 2 H2O (R10247, EC 2.8.1.10). Catalysed by thiazole synthase: DK60_314.
  4-Amino-2-methyl-5-(phosphooxymethyl)pyrimidine => 4-Amino-5-hydroxymethyl-2-methylpyrimidine diphosphate. ATP + 4-Amino-2-methyl-5-(phosphooxymethyl)pyrimidine <=> ADP + 4-Amino-5-hydroxymethyl-2-methylpyrimidine diphosphate (R04509, EC 2.7.4.7). Catalysed by hydroxymethylpyrimidine/phosphomethylpyrimidine kinase: thiD (DK60_317).
  4-Amino-5-hydroxymethyl-2-methylpyrimidine diphosphate + 2-(2-Carboxy-4-methylthiazol-5-yl)ethyl phosphate => Thiamin monophosphate. 4-Amino-5-hydroxymethyl-2-methylpyrimidine diphosphate + 2-(2-Carboxy-4-methylthiazol-5-yl)ethyl phosphate <=> Thiamin monophosphate + Diphosphate + CO2 (R10712, EC 2.5.1.3). Catalysed by thiamine-phosphate pyrophosphorylase: DK60_1714, thiE (DK60_313).
  Demethylmenaquinol => Menaquinol. Demethylmenaquinol + S-Adenosyl-L-methionine <=> Menaquinol + S-Adenosyl-L-homocysteine (R09736, EC 2.1.1.163). Catalysed by demethylmenaquinone methyltransferase / 2-methoxy-6-polyprenyl-1,4-benzoquinol methylase: DK60_2748.
  2-Polyprenyl-6-methoxyphenol => 2-Methoxy-6-all-trans-polyprenyl-1,4-benzoquinol. 2-Polyprenyl-6-methoxyphenol + Oxygen <=> 2-Methoxy-6-all-trans-polyprenyl-1,4-benzoquinol + H2O (R12658, EC 1.14.13.-). Catalysed by 2-octaprenyl-6-methoxyphenol hydroxylase: DK60_1885, DK60_2284.
  Coproporphyrin III => Fe-coproporphyrin III. Fe-coproporphyrin III + 2 H+ <=> Coproporphyrin III + Fe2+ (R11329, EC 4.99.1.9). Catalysed by protoporphyrin/coproporphyrin ferrochelatase: hemH.
  Nicotinate D-ribonucleotide => Deamino-NAD+. ATP + Nicotinate D-ribonucleotide <=> Diphosphate + Deamino-NAD+ (R03005, EC 2.7.7.18). Catalysed by nicotinate-nucleotide adenylyltransferase: nadD (DK60_1832).
  Deamino-NAD+ => NAD+. ATP + Deamino-NAD+ + Ammonia <=> AMP + Diphosphate + NAD+ (R00189, EC 6.3.1.5). Catalysed by NAD+ synthase: nadE (DK60_1067).
  Glycine => Iminoglycine. Glycine + Oxygen <=> Iminoglycine + Hydrogen peroxide (R07463, EC 1.4.3.19). Catalysed by glycine oxidase: thiO (DK60_316).
  Glycine => 5-Aminolevulinate. Succinyl-CoA + Glycine <=> 5-Aminolevulinate + CoA + CO2 (R00830, EC 2.3.1.37). Catalysed by 5-aminolevulinate synthase: hemA (DK60_415).
  Sirohydrochlorin => Siroheme. Siroheme + 2 H+ <=> Fe2+ + Sirohydrochlorin (R02864, EC 4.99.1.4). Catalysed by uroporphyrin-III C-methyltransferase / precorrin-2 dehydrogenase / sirohydrochlorin ferrochelatase: cobA.
  D-Glucose 1-phosphate => UDP-glucose. UTP + D-Glucose 1-phosphate <=> Diphosphate + UDP-glucose (R00289, EC 2.7.7.9). Catalysed by UTP--glucose-1-phosphate uridylyltransferase: galU (DK60_2958).
  UDP-glucose => UDP-glucuronate. UDP-glucose + H2O + 2 NAD+ <=> UDP-glucuronate + 2 NADH + 2 H+ (R00286, EC 1.1.1.22). Catalysed by UDPglucose 6-dehydrogenase: DK60_2258.
  Thiamin monophosphate => Thiamine. Thiamin monophosphate + H2O <=> Thiamine + Orthophosphate (R02135, EC 3.1.3.1). Catalysed by alkaline phosphatase: phoA.
  Thiamine => Thiamin diphosphate. ATP + Thiamine <=> AMP + Thiamin diphosphate (R00619, EC 2.7.6.2). Catalysed by thiamine pyrophosphokinase: DK60_1756.
  3-Aminopropanal => beta-Alanine. 3-Aminopropanal + NAD+ + H2O <=> beta-Alanine + NADH + H+ (R00904, EC 1.2.1.3). Catalysed by aldehyde dehydrogenase (NAD+): aldA (DK60_2376), DK60_2702.
  8-Amino-7-(carboxyamino)nonanoate => Dethiobiotin. 8-Amino-7-(carboxyamino)nonanoate + ATP <=> Dethiobiotin + ADP + Orthophosphate (R12934, EC 6.3.3.3). Catalysed by dethiobiotin synthetase: bioD.
  Chorismate => 4-Amino-4-deoxychorismate. Chorismate + L-Glutamine <=> 4-Amino-4-deoxychorismate + L-Glutamate (R01716, EC 2.6.1.85). Catalysed by para-aminobenzoate synthetase component I: pabB (DK60_2967).
  4-Amino-4-deoxychorismate => 4-Aminobenzoate. 4-Amino-4-deoxychorismate <=> 4-Aminobenzoate + Pyruvate (R05553, EC 4.1.3.38). Catalysed by 4-amino-4-deoxychorismate lyase: DK60_2966.
  Phylloquinone => Phylloquinol. Phylloquinone + NADH + H+ <=> Phylloquinol + NAD+ (R03816, EC 1.6.5.2). Catalysed by NAD(P)H dehydrogenase (quinone): wrbA (DK60_1101).
  Heme => Heme O. Heme + H2O + trans,trans-Farnesyl diphosphate <=> Heme O + Diphosphate (R07411, EC 2.5.1.141). Catalysed by heme o synthase: cyoE (DK60_552).
  Heme O => Heme A. Heme O + H2O + 2 Acceptor <=> Heme A + 2 Reduced acceptor (R07412, EC 1.17.99.9). Catalysed by heme a synthase: DK60_851.
  GTP => 7,8-Dihydroneopterin 3'-triphosphate. GTP + H2O <=> 7,8-Dihydroneopterin 3'-triphosphate + Formate (R00424, EC 3.5.4.16). Catalysed by GTP cyclohydrolase IA: folE.
  7,8-Dihydroneopterin 3'-triphosphate => 6-Pyruvoyltetrahydropterin. 7,8-Dihydroneopterin 3'-triphosphate <=> 6-Pyruvoyltetrahydropterin + Triphosphate (R04286, EC 4.2.3.12). Catalysed by 6-pyruvoyltetrahydropterin/6-carboxytetrahydropterin synthase: queD (DK60_1950).
  4-Methyl-5-(2-phosphooxyethyl)thiazole + 4-Amino-5-hydroxymethyl-2-methylpyrimidine diphosphate => Thiamin monophosphate. 4-Amino-5-hydroxymethyl-2-methylpyrimidine diphosphate + 4-Methyl-5-(2-phosphooxyethyl)thiazole <=> Diphosphate + Thiamin monophosphate (R03223, EC 2.5.1.3). Catalysed by thiamine-phosphate pyrophosphorylase: DK60_1714, thiE.
  Menaquinone => Menaquinol. Menaquinone + H+ + NADH <=> Menaquinol + NAD+ (R02964, EC 1.6.5.2). Catalysed by NAD(P)H dehydrogenase (quinone): wrbA.
  NAD+ => NADP+. ATP + NAD+ <=> ADP + NADP+ (R00104, EC 2.7.1.23). Catalysed by NAD+ kinase: DK60_991.
  Dihydrofolate <=> Folate. Dihydrofolate + NAD+ <=> Folate + NADH + H+ (R02235, EC 1.5.1.3). Catalysed by dihydrofolate reductase: DK60_1430.
  Folate => Tetrahydrofolate. Tetrahydrofolate + 2 NAD+ <=> Folate + 2 NADH + 2 H+ (R00937, EC 1.5.1.3). Catalysed by dihydrofolate reductase: DK60_1430.
  Tetrahydrofolate <=> THF-L-glutamate. ATP + Tetrahydrofolate + L-Glutamate <=> ADP + Orthophosphate + THF-L-glutamate (R00942, EC 6.3.2.17). Catalysed by dihydrofolate synthase / folylpolyglutamate synthase: folC.
  Folate => Tetrahydrofolate. Tetrahydrofolate + 2 NADP+ <=> Folate + 2 NADPH + 2 H+ (R00940, EC 1.5.1.3). Catalysed by dihydrofolate reductase: DK60_1430.
  Dihydrofolate <=> Folate. Dihydrofolate + NADP+ <=> Folate + NADPH + H+ (R02236, EC 1.5.1.3). Catalysed by dihydrofolate reductase: DK60_1430.
  Thiamine => 5-(2-Hydroxyethyl)-4-methylthiazole + 4-Amino-5-hydroxymethyl-2-methylpyrimidine. Thiamine + H2O <=> 4-Amino-5-hydroxymethyl-2-methylpyrimidine + 5-(2-Hydroxyethyl)-4-methylthiazole + H+ (R02133, EC 3.5.99.2). Catalysed by thiaminase (transcriptional activator TenA): tenA (DK60_311).
  4-Amino-5-hydroxymethyl-2-methylpyrimidine => 4-Amino-2-methyl-5-(phosphooxymethyl)pyrimidine. ATP + 4-Amino-5-hydroxymethyl-2-methylpyrimidine <=> ADP + 4-Amino-2-methyl-5-(phosphooxymethyl)pyrimidine (R03471, EC 2.7.1.49). Catalysed by hydroxymethylpyrimidine/phosphomethylpyrimidine kinase: thiD.
  Enzyme N6-(dihydrolipoyl)lysine <=> Enzyme N6-(lipoyl)lysine. Enzyme N6-(dihydrolipoyl)lysine + NAD+ <=> Enzyme N6-(lipoyl)lysine + NADH + H+ (R07618, EC 1.8.1.4). Catalysed by dihydrolipoyl dehydrogenase: lpdA (DK60_1178), lpdA (DK60_1904), lpdA (DK60_2242).
  Pyridoxal <=> Pyridoxal phosphate. ATP + Pyridoxal <=> ADP + Pyridoxal phosphate (R00174, EC 2.7.1.35). Catalysed by pyridoxine kinase: DK60_1819.
  L-Methionine => S-Adenosyl-L-methionine. Orthophosphate + Diphosphate + S-Adenosyl-L-methionine <=> ATP + L-Methionine + H2O (R00177, EC 2.5.1.6). Catalysed by S-adenosylmethionine synthetase: metK (DK60_87).
  Nicotinamide => Nicotinate. Nicotinamide + H2O <=> Nicotinate + Ammonia (R01268, EC 3.5.1.19). Catalysed by nicotinamidase/pyrazinamidase: DK60_1492.
  Nicotinate => Nicotinate D-ribonucleotide. Nicotinate D-ribonucleotide + Diphosphate + ADP + Orthophosphate <=> Nicotinate + 5-Phospho-alpha-D-ribose 1-diphosphate + ATP + H2O + H+ (R01724, EC 6.3.4.21). Catalysed by nicotinate phosphoribosyltransferase: pncB (DK60_219).
  Cob(I)alamin => Cobamide coenzyme. ATP + Cob(I)alamin <=> Triphosphate + Cobamide coenzyme (R01492, EC 2.5.1.17). Catalysed by cob(I)alamin adenosyltransferase: DK60_1952; cob(I)alamin adenosyltransferase: cobO.
  Pyridoxine <=> Pyridoxine phosphate. ATP + Pyridoxine <=> ADP + Pyridoxine phosphate (R01909, EC 2.7.1.35). Catalysed by pyridoxine kinase: DK60_1819.
  L-Cysteine => [Enzyme]-S-sulfanylcysteine. [Enzyme]-cysteine + L-Cysteine <=> [Enzyme]-S-sulfanylcysteine + L-Alanine (R07460, EC 2.8.1.7). Catalysed by cysteine desulfurase: DK60_983.
  Reduced FMN => Dimethylbenzimidazole. Reduced FMN + Oxygen <=> Dimethylbenzimidazole + D-Erythrose 4-phosphate + H2O (R09083, EC 1.13.11.79). Catalysed by 5,6-dimethylbenzimidazole synthase: bluB (DK60_2738).
  7,8-Dihydrobiopterin => Tetrahydrobiopterin. Tetrahydrobiopterin + NADP+ <=> 7,8-Dihydrobiopterin + NADPH + H+ (R11765, EC 1.5.1.3). Catalysed by dihydrofolate reductase: DK60_1430.
  THF-polyglutamate <=> THF-polyglutamate. ATP + THF-polyglutamate(n) + L-Glutamate <=> ADP + Orthophosphate + THF-polyglutamate(n+1) (R04241, EC 6.3.2.17). Catalysed by dihydrofolate synthase / folylpolyglutamate synthase: folC.

Other genes on the map:
  DK60_3159: SCP-2 sterol transfer family protein [K24843]

The pathway described above: Biosynthesis of cofactors - Brucella canis RM6/66
KEGG pathway bcar01240

Modules complete in this genome:
  Tetrahydrofolate biosynthesis, GTP => THF (M00126)
  Adenine ribonucleotide biosynthesis, IMP => ADP,ATP (M00049)
  Pyrimidine ribonucleotide biosynthesis, UMP => UDP/UTP,CDP/CTP (M00052)
  Glutathione biosynthesis, glutamate => glutathione (M00118)
  Coenzyme A biosynthesis, pantothenate => CoA (M00120)
  Biotin biosynthesis, pimeloyl-ACP/CoA => biotin (M00123)
  Lipoic acid biosynthesis, plants and bacteria, octanoyl-ACP => dihydrolipoyl-E2/H (M00881)
  Molybdenum cofactor biosynthesis, GTP => molybdenum cofactor (M00880)
